One subsystem of AGORA2 Agrobacterium tumefaciens str Cherry 2E 2 2, a genome-scale metabolic model of Agrobacterium tumefaciens str Cherry 2E 2 2, version 2.01: 5 reactions and 4 genes.

- cellobiose + Water => 2 D-glucose in the cytosol. 1,4-beta-D-Glucan glucohydrolase (EC 3.2.1.21), no gene assigned. MetaNetX MNXR6106.
- ADP alpha-D-glucoside(2-) => ADP + Glycogen + proton in the cytosol. glycogen synthase (ADPGlc) (EC 2.4.1.21), encoded by H009_RS13290. MetaNetX MNXR80378.
- Glycogen + hydrogenphosphate => D-Glucose 1-phosphate in the cytosol. glycogen phosphorylase, encoded by H009_RS13305. MetaNetX MNXR93939.
- Water + Maltose => 2 D-glucose in the cytosol. Alpha-Glucosidase (EC 3.2.1.20), encoded by H009_RS22155. KEGG R00028; MetaNetX MNXR101350.
- Acetyl-CoA + Maltose <=> Acetyl-maltose + Coenzyme A in the cytosol. maltose O-acetyltransferase (EC 2.3.1.79), encoded by H009_RS03420. MetaNetX MNXR3392.

Subsystem: Starch and sucrose metabolism